One subsystem of Lactobacillus_jensenii_269-3_RAST_fbamodel_SEED_model (opencobra/COBRA.papers), a genome-scale metabolic model of Lactobacillus jensenii: 7 reactions and 9 genes.
The model file names no subsystems; reactions are grouped by the subsystem or pathway that their identifiers have in BiGG, VMH, KEGG or MetaCyc, so a group may be only a fragment of its pathway.

reaction | equation | compartment | EC | gene rule | PMID
Lactate NAD plus oxidoreductase | NAD + D-Lactate ⇌ NADH + Pyruvate + H+ | cytosol_0 | 1.1.1.28 | Lactobacillus_jensenii_269-3.RAST.CDS.151 or Lactobacillus_jensenii_269-3.RAST.CDS.1212 | -
ATP:pyruvate,water phosphotransferase | H2O + ATP + Pyruvate → Phosphate + AMP + Phosphoenolpyruvate + 3 H+ | cytosol_0 | 2.7.9.2 | Lactobacillus_jensenii_269-3.RAST.CDS.796 | -
Pyruvate:oxygen 2-oxidoreductase (phosphorylating) | O2 + Phosphate + Pyruvate + H+ → CO2 + H2O2 + Acetylphosphate | cytosol_0 | 1.2.3.3 | Lactobacillus_jensenii_269-3.RAST.CDS.438 or Lactobacillus_jensenii_269-3.RAST.CDS.437 or Lactobacillus_jensenii_269-3.RAST.CDS.434 | -
Acetyl phosphate phosphohydrolase | H2O + Acetylphosphate → Phosphate + Acetate + H+ | cytosol_0 | 3.6.1.7 | Lactobacillus_jensenii_269-3.RAST.CDS.1448 | -
Lactate ferricytochrome c 2 oxidoreductase | 2 Cytochrome c3+ + D-Lactate ⇌ Pyruvate + 2 H+ + 2 Cytochrome c2+ | cytosol_0 | 1.1.2.4 | Lactobacillus_jensenii_269-3.RAST.CDS.151 or Lactobacillus_jensenii_269-3.RAST.CDS.1212 | -
(S)-Lactate:ferricytochrome-c 2-oxidoreductase | 2 Cytochrome c3+ + L-Lactate ⇌ Pyruvate + 2 H+ + 2 Cytochrome c2+ | cytosol_0 | 1.1.2.3 | Lactobacillus_jensenii_269-3.RAST.CDS.1025 | -
S malate NAD plus oxidoreductase decarboxylating | NAD + L-Malate → NADH + CO2 + Pyruvate | cytosol_0 | 1.1.1.38, 1.1.1.39 | Lactobacillus_jensenii_269-3.RAST.CDS.513 | -

Subsystem: Pyruvate metabolism